One subsystem of AGORA2 Neisseria sicca C2010005502, a genome-scale metabolic model of Neisseria sicca C2010005502, version 2.01: 4 reactions and 2 genes.
Reactions are grouped by the subsystem they have in other AGORA2 strains.

- 4-Aminobutanal + Water + Nicotinamide adenine dinucleotide → 4-Aminobutanoate + 2 proton + Nicotinamide adenine dinucleotide - reduced in the cytoplasm. Aminobutyraldehyde Dehydrogenase (EC 1.2.1.-, 1.2.1.19, 1.2.1.3), encoded by DBZ16_RS11095.
- 4-Aminobutanal + Water + Nicotinamide adenine dinucleotide phosphate ⇌ 4-Aminobutanoate + 2 proton + Nicotinamide adenine dinucleotide phosphate - reduced in the cytoplasm. 4-Aminobutyraldehyde:nad[c]+ oxidoreductase (EC 1.2.1.3), encoded by DBZ16_RS11095.
- L-aspartate + proton → beta-alanine + Carbon dioxide in the cytoplasm. Aspartate 1-Decarboxylase (EC 4.1.1.11, 4.1.1.15), encoded by DBZ16_RS01070.
- beta-Aminopropion aldehyde + Water + Nicotinamide adenine dinucleotide → beta-alanine + 2 proton + Nicotinamide adenine dinucleotide - reduced in the cytoplasm. Beta-Aminopropion Aldehyde:NAD+ Oxidoreductase, encoded by DBZ16_RS11095.

Genes: DBZ16_RS11095, DBZ16_RS01070

Subsystem: Beta-alanine metabolism